AGORA2 Acinetobacter baumannii AB 1594 8: Transport, periplasmatic (part 1 of 2)
Organism: Acinetobacter baumannii AB 1594 8
306 reactions.

reaction | equation | compartment | EC | gene rule | PMID
2HYOXPLACtex: 2-Hydroxyphenylacetate diffusion extracellular to periplasm | 2-Hydroxyphenylacetate [extracellular space] ⇌ 2-Hydroxyphenylacetate [periplasm] | several | - | - | -
2HYOXPLACt2rpp: 2-Hydroxyphenylacetate transport in via proton symport reversible, periplasmatic | 2-Hydroxyphenylacetate [periplasm] + H+ [periplasm] ⇌ 2-Hydroxyphenylacetate [cytosol] + H+ [cytosol] | several | - | - | -
4ABUTtex: 4-Aminobutanoate diffusion extracellular to periplasm | 4-Aminobutanoate [extracellular space] ⇌ 4-Aminobutanoate [periplasm] | several | - | - | -
ABUTt2rpp: Transport of 4-Aminobutyrate  via Proton Symport, Reversible, periplasmatic | 4-Aminobutanoate [periplasm] + H+ [periplasm] ⇌ 4-Aminobutanoate [cytosol] + H+ [cytosol] | several | - | - | -
4HPHACtex: 4-hydroxyphenylacetate diffusion extracellular to periplasm | 4-hydroxyphenylacetate [extracellular space] ⇌ 4-hydroxyphenylacetate [periplasm] | several | - | - | -
HPACt2rpp: hydroxyphenylacetate transport in via proton symporter, periplasmatic | 4-hydroxyphenylacetate [periplasm] + H+ [periplasm] ⇌ 4-hydroxyphenylacetate [cytosol] + H+ [cytosol] | several | - | - | -
7A_CZPtex: 7-Aminoclonazepam diffusion extracellular to periplasm | 7-Aminoclonazepam [extracellular space] ⇌ 7-Aminoclonazepam [periplasm] | several | - | - | -
t7ACZPpp: 7-Aminoclonazepam transport, reversible, hypothetical reaction, periplasmatic | 7-Aminoclonazepam [periplasm] ⇌ 7-Aminoclonazepam [cytosol] | several | - | - | -
ACACtex: acetoacetate diffusion extracellular to periplasm | Acetoacetate [extracellular space] ⇌ Acetoacetate [periplasm] | several | - | - | -
ACACt2pp: Acetoacetate Transport via Proton Symport, periplasmatic | Acetoacetate [periplasm] + H+ [periplasm] ⇌ Acetoacetate [cytosol] + H+ [cytosol] | several | - | - | -
ACALDtex: acetaldehyde diffusion extracellular to periplasm | Acetaldehyde [extracellular space] ⇌ Acetaldehyde [periplasm] | several | - | - | -
ACALDtpp: Acetaldehyde Reversible Transport, periplasmatic | Acetaldehyde [periplasm] ⇌ Acetaldehyde [cytosol] | several | - | - | -
ACGAMtex: N-acetyl-D-glucosamine diffusion extracellular to periplasm | N-acetyl-D-glucosamine [extracellular space] ⇌ N-acetyl-D-glucosamine [periplasm] | several | - | - | -
ACGAptspp: N-Acetyl-D-glucosamine transport via PEP:Pyr PTS, periplasmatic | N-acetyl-D-glucosamine [periplasm] + Phosphoenolpyruvate [cytosol] → N-acetyl-D-glucosamine 6-phosphate(2-) [cytosol] + Pyruvate [cytosol] | several | - | - | -
ACtex: acetate diffusion extracellular to periplasm | Acetate [extracellular space] ⇌ Acetate [periplasm] | several | - | - | -
ACtrpp: acetate transporter, periplasmatic | Acetate [periplasm] ⇌ Acetate [cytosol] | several | - | - | -
ADEtex: Adenine diffusion extracellular to periplasm | Adenine [extracellular space] ⇌ Adenine [periplasm] | several | - | - | -
ADOCBLtex: Adenosylcobalamin diffusion extracellular to periplasm | Adenosylcobalamin [extracellular space] ⇌ Adenosylcobalamin [periplasm] | several | - | - | -
ADOCBLabcpp: Adenosylcobalamin transport via ABC system, periplasmatic | Adenosylcobalamin [periplasm] + ATP [cytosol] + H2O [cytosol] → Adenosylcobalamin [cytosol] + ADP [cytosol] + H+ [cytosol] + phosphate [cytosol] | several | - | - | -
AKGtex: 2-Oxoglutarate diffusion extracellular to periplasm | 2-Oxoglutarate [extracellular space] ⇌ 2-Oxoglutarate [periplasm] | several | - | - | -
AKGt2rpp: 2-oxoglutarate reversible transport via symport, periplasmatic | 2-Oxoglutarate [periplasm] + H+ [periplasm] ⇌ 2-Oxoglutarate [cytosol] + H+ [cytosol] | several | - | - | -
ALAASPtex: L-alanyl-L-aspartate diffusion extracellular to periplasm | L-alanyl-L-aspartate [extracellular space] ⇌ L-alanyl-L-aspartate [periplasm] | several | - | - | -
ALAASPabcpp: L-alanyl-L-aspartate transport via ABC system, periplasmatic | L-alanyl-L-aspartate [periplasm] + ATP [cytosol] + H2O [cytosol] → ADP [cytosol] + L-alanyl-L-aspartate [cytosol] + H+ [cytosol] + phosphate [cytosol] | several | - | - | -
ALAGLNtex: L-alanyl-L-glutamine diffusion extracellular to periplasm | L-alanyl-L-glutamine [extracellular space] ⇌ L-alanyl-L-glutamine [periplasm] | several | - | - | -
ALAGLNabcpp: L-alanyl-L-glutamine transport via ABC system, periplasmatic | L-alanyl-L-glutamine [periplasm] + ATP [cytosol] + H2O [cytosol] → ADP [cytosol] + L-alanyl-L-glutamine [cytosol] + H+ [cytosol] + phosphate [cytosol] | several | - | - | -
ALAGLUtex: L-alanyl-L-glutamate diffusion extracellular to periplasm | L-alanyl-L-glutamate [extracellular space] ⇌ L-alanyl-L-glutamate [periplasm] | several | - | - | -
ALAGLUabcpp: L-alanyl-L-glutamate transport via ABC system, periplasmatic | L-alanyl-L-glutamate [periplasm] + ATP [cytosol] + H2O [cytosol] → ADP [cytosol] + L-alanyl-L-glutamate [cytosol] + H+ [cytosol] + phosphate [cytosol] | several | - | - | -
ALAGLYtex: L-alanylglycine diffusion extracellular to periplasm | L-alanylglycine [extracellular space] ⇌ L-alanylglycine [periplasm] | several | - | - | -
ALAGLYabcpp: L-alanylglycine transport via ABC system, periplasmatic | L-alanylglycine [periplasm] + ATP [cytosol] + H2O [cytosol] → ADP [cytosol] + L-alanylglycine [cytosol] + H+ [cytosol] + phosphate [cytosol] | several | - | - | -
ALAHIStex: L-alanyl-L-histidine diffusion extracellular to periplasm | L-alanyl-L-histidine [extracellular space] ⇌ L-alanyl-L-histidine [periplasm] | several | - | - | -
ALAHISabcpp: L-alanyl-L-histidine transport via ABC system, periplasmatic | L-alanyl-L-histidine [periplasm] + ATP [cytosol] + H2O [cytosol] → ADP [cytosol] + L-alanyl-L-histidine [cytosol] + H+ [cytosol] + phosphate [cytosol] | several | - | - | -
ALALEUtex: L-alanyl-L-leucine diffusion extracellular to periplasm | L-alanyl-L-leucine [extracellular space] ⇌ L-alanyl-L-leucine [periplasm] | several | - | - | -
ALALEUabcpp: L-alanyl-L-leucine transport via ABC system, periplasmatic | L-alanyl-L-leucine [periplasm] + ATP [cytosol] + H2O [cytosol] → ADP [cytosol] + L-alanyl-L-leucine [cytosol] + H+ [cytosol] + phosphate [cytosol] | several | - | - | -
ALATHRtex: L-alanyl-L-threonine diffusion extracellular to periplasm | L-alanyl-L-threonine [extracellular space] ⇌ L-alanyl-L-threonine [periplasm] | several | - | - | -
ALATHRabcpp: L-alanyl-L-threonine transport via ABC system, periplasmatic | L-alanyl-L-threonine [periplasm] + ATP [cytosol] + H2O [cytosol] → ADP [cytosol] + L-alanyl-L-threonine [cytosol] + H+ [cytosol] + phosphate [cytosol] | several | - | - | -
ALA_Dtex: D-alanine diffusion extracellular to periplasm | D-alanine [extracellular space] ⇌ D-alanine [periplasm] | several | - | - | -
DALAt2rpp: D-Alanine Transport via Proton Symport, periplasmatic | D-alanine [periplasm] + H+ [periplasm] ⇌ D-alanine [cytosol] + H+ [cytosol] | several | - | - | -
ALA_Ltex: L-alanine diffusion extracellular to periplasm | L-alanine [extracellular space] ⇌ L-alanine [periplasm] | several | - | - | -
ALAPAT4tepp: Transport of Alanine via Pat4, periplasmatic | L-alanine [periplasm] ⇌ L-alanine [cytosol] | several | - | - | -
ALAt2pp: L-alanine transport in via proton symport, periplasmatic | L-alanine [periplasm] + H+ [periplasm] → L-alanine [cytosol] + H+ [cytosol] | several | - | - | -
ALAt4pp: Alanine-Sodium Symporter, periplasmatic | L-alanine [periplasm] + Sodium [periplasm] → L-alanine [cytosol] + Sodium [cytosol] | several | - | - | -
ALLTNtex: Allantoin diffusion extracellular to periplasm | Allantoin [extracellular space] ⇌ Allantoin [periplasm] | several | - | - | -
ALLTNt2rpp: Allatoin transport in via proton symport, periplasmatic | Allantoin [periplasm] + H+ [periplasm] ⇌ Allantoin [cytosol] + H+ [cytosol] | several | - | - | -
ANZPtex: 7-Amino Nitrozepam diffusion extracellular to periplasm | 7-Amino Nitrozepam [extracellular space] ⇌ 7-Amino Nitrozepam [periplasm] | several | - | - | -
tANZPpp: 7-Amino Nitrozepam transport, reversible, hypothetical reaction, periplasmatic | 7-Amino Nitrozepam [periplasm] ⇌ 7-Amino Nitrozepam [cytosol] | several | - | - | -
ARBTtex: Arbutin diffusion extracellular to periplasm | Arbutin [extracellular space] ⇌ Arbutin [periplasm] | several | - | - | -
ARBTptspp: arbutin transport via PEP:Pyr PTS, periplasmatic | Arbutin [periplasm] + Phosphoenolpyruvate [cytosol] → Arbutin 6-phosphate [cytosol] + Pyruvate [cytosol] | several | - | - | -
ARG_Ltex: L-arginine diffusion extracellular to periplasm | L-arginine [extracellular space] ⇌ L-arginine [periplasm] | several | - | - | -
ARGt2pp: L arginine transport in via proton symport, periplasmatic | L-arginine [periplasm] + H+ [periplasm] → L-arginine [cytosol] + H+ [cytosol] | several | - | - | -
r1667pp: Y+Lat2 Utilized Transport, periplasmatic | L-arginine [periplasm] + Ornithine [cytosol] ⇌ L-arginine [cytosol] + Ornithine [periplasm] | several | - | - | -
ORNabcpp: ornithine transport via ABC system, periplasmatic | ATP [cytosol] + H2O [cytosol] + Ornithine [periplasm] → ADP [cytosol] + H+ [cytosol] + Ornithine [cytosol] + phosphate [cytosol] | several | 3.6.3.21 | - | -
ORNtex: Ornithine diffusion extracellular to periplasm | Ornithine [extracellular space] ⇌ Ornithine [periplasm] | several | - | - | -
ASP_Ltex: L-aspartate diffusion extracellular to periplasm | L-aspartate [extracellular space] ⇌ L-aspartate [periplasm] | several | - | - | -
ASPabcpp: L-aspartate transport via ABC system, periplasmatic | L-aspartate [periplasm] + ATP [cytosol] + H2O [cytosol] → ADP [cytosol] + L-aspartate [cytosol] + H+ [cytosol] + phosphate [cytosol] | several | 3.6.3.21 | - | -
ASPt2rpp: L-aspartate reversible transport via proton symport, periplasmatic | L-aspartate [periplasm] + H+ [periplasm] ⇌ L-aspartate [cytosol] + H+ [cytosol] | several | - | - | -
ASPt2_2ipp: Aspartate transport via proton symport (2 H) irreversible, periplasmatic | L-aspartate [periplasm] + 2 H+ [periplasm] → L-aspartate [cytosol] + 2 H+ [cytosol] | several | - | - | -
BUTSO3tex: butanesulfonate diffusion extracellular to periplasm | butanesulfonate [extracellular space] ⇌ butanesulfonate [periplasm] | several | - | - | -
BUTSO3abcpp: butanesulfonate transport via ABC system, periplasmatic | ATP [cytosol] + butanesulfonate [periplasm] + H2O [cytosol] → ADP [cytosol] + butanesulfonate [cytosol] + H+ [cytosol] + phosphate [cytosol] | several | - | - | -
BUTtex: butyrate diffusion extracellular to periplasm | Butyrate [extracellular space] ⇌ Butyrate [periplasm] | several | - | - | -
BUTt2rpp: Butyrate Transport via Proton Symport, Reversible, periplasmatic | Butyrate [periplasm] + H+ [periplasm] ⇌ Butyrate [cytosol] + H+ [cytosol] | several | - | - | -
CA2tex: calcium(2+) diffusion extracellular to periplasm | calcium(2+) [extracellular space] ⇌ calcium(2+) [periplasm] | several | 3.6.3.8 | - | -
CAt4ipp: Calcium transport via proton antiport, irreversible, periplasmatic | calcium(2+) [periplasm] + H+ [cytosol] → calcium(2+) [cytosol] + H+ [periplasm] | several | - | - | -
CBL1tex: Cob(I)alamin diffusion extracellular to periplasm | Cob(I)alamin [extracellular space] ⇌ Cob(I)alamin [periplasm] | several | - | - | -
CBL1abcpp: Cob(1)alamin transport via ABC system, periplasmatic | ATP [cytosol] + Cob(I)alamin [periplasm] + H2O [cytosol] → ADP [cytosol] + Cob(I)alamin [cytosol] + H+ [cytosol] + phosphate [cytosol] | several | 3.6.3.33 | - | -
CBL2tex: Cob(II)alamin diffusion extracellular to periplasm | Cob(II)alamin [extracellular space] ⇌ Cob(II)alamin [periplasm] | several | - | - | -
CBL2abcpp: Cob(II)alamin transport via ABC system, periplasmatic | ATP [cytosol] + Cob(II)alamin [periplasm] + H2O [cytosol] → ADP [cytosol] + Cob(II)alamin [cytosol] + H+ [cytosol] + phosphate [cytosol] | several | - | - | -
CD2abc1pp: cadmium transport out via ABC system, periplasmatic | ATP [cytosol] + Cadmium [cytosol] + H2O [cytosol] → ADP [cytosol] + Cadmium [periplasm] + H+ [cytosol] + phosphate [cytosol] | several | - | - | -
CD2t6rpp: cadmium transport out via antiport, reversible, periplasmatic | Cadmium [cytosol] + H+ [periplasm] + potassium [periplasm] ⇌ Cadmium [periplasm] + H+ [cytosol] + potassium [cytosol] | several | - | - | -
CD2tex: Cadmium diffusion extracellular to periplasm | Cadmium [extracellular space] ⇌ Cadmium [periplasm] | several | - | - | -
Kt1rpp: potassium transport via uniport reversible (facilitated diffusion), periplasmatic | potassium [periplasm] ⇌ potassium [cytosol] | several | - | - | -
Kt3pp: potassium proton antiporter irreversible, periplasmatic | H+ [periplasm] + potassium [cytosol] → H+ [cytosol] + potassium [periplasm] | several | - | - | -
Ktex: potassium diffusion extracellular to periplasm | potassium [extracellular space] ⇌ potassium [periplasm] | several | - | - | -
ZN2t4pp: ZN2t4, periplasmatic | H+ [periplasm] + potassium [periplasm] + Zinc [cytosol] ⇌ H+ [cytosol] + potassium [cytosol] + Zinc [periplasm] | several | - | - | -
ZN2tex: Zinc diffusion extracellular to periplasm | Zinc [extracellular space] ⇌ Zinc [periplasm] | several | - | - | -
ZNabcpp: zinc transport via ABC system, periplasmatic | ATP [cytosol] + H2O [cytosol] + Zinc [periplasm] → ADP [cytosol] + H+ [cytosol] + phosphate [cytosol] + Zinc [cytosol] | several | 3.6.3.5 | - | -
CGLYtex: L-cysteinylglycine diffusion extracellular to periplasm | L-cysteinylglycine [extracellular space] ⇌ L-cysteinylglycine [periplasm] | several | - | - | -
CGLYabcpp: L-cysteinylglycine transport via ABC system, periplasmatic | ATP [cytosol] + L-cysteinylglycine [periplasm] + H2O [cytosol] → ADP [cytosol] + L-cysteinylglycine [cytosol] + H+ [cytosol] + phosphate [cytosol] | several | - | - | -
CHLPHNCLtex: Chloramphenicol diffusion extracellular to periplasm | Chloramphenicol [extracellular space] ⇌ Chloramphenicol [periplasm] | several | - | - | -
tCAPpp: Chloramphenicol transport, reversible, hypothetical reaction, periplasmatic | Chloramphenicol [periplasm] ⇌ Chloramphenicol [cytosol] | several | - | - | -
CHOLtex: Choline diffusion extracellular to periplasm | Choline [extracellular space] ⇌ Choline [periplasm] | several | - | - | -
CHLt2rpp: choline transport via proton symport, reversible, periplasmatic | Choline [periplasm] + H+ [periplasm] ⇌ Choline [cytosol] + H+ [cytosol] | several | - | - | -
CITtex: Citrate diffusion extracellular to periplasm | Citrate [extracellular space] ⇌ Citrate [periplasm] | several | - | - | -
FEDCabcpp: iron (III) dicitrate transport via ABC system, periplasmatic | ATP [cytosol] + 2 Citrate [periplasm] + Fe3+ [periplasm] + H2O [cytosol] → ADP [cytosol] + 2 Citrate [cytosol] + Fe3+ [cytosol] + H+ [cytosol] + phosphate [cytosol] | several | - | - | -
CLtex: Chloride diffusion extracellular to periplasm | Chloride [extracellular space] ⇌ Chloride [periplasm] | several | - | - | -
r2137pp: Major Facilitator(MFS) TCDB:2.A.1.14.6, periplasmatic | Chloride [periplasm] ⇌ Chloride [cytosol] | several | - | - | -
CO2tex: carbon dioxide diffusion extracellular to periplasm | CO2 [extracellular space] ⇌ CO2 [periplasm] | several | - | - | -
CO2tpp: CO2 Transporter via Diffusion, periplasmatic | CO2 [periplasm] ⇌ CO2 [cytosol] | several | - | - | -
COBALT2tex: Co2+ diffusion extracellular to periplasm | Co2+ [extracellular space] ⇌ Co2+ [periplasm] | several | - | - | -
COBALTt5pp: cobalt transport in/out via permease (no H+), periplasmatic | Co2+ [cytosol] ⇌ Co2+ [periplasm] | several | - | - | -
CSNtex: cytosine diffusion extracellular to periplasm | cytosine [extracellular space] ⇌ cytosine [periplasm] | several | - | - | -
CSNt2pp: cytosine transport in via proton symport, periplasmatic | cytosine [periplasm] + H+ [periplasm] → cytosine [cytosol] + H+ [cytosol] | several | - | - | -
CU2tex: Cu2+ diffusion extracellular to periplasm | Cu2+ [extracellular space] ⇌ Cu2+ [periplasm] | several | - | - | -
Cuabcpp: Copper transport via ABC system, periplasmatic | ATP [cytosol] + Cu2+ [periplasm] + H2O [cytosol] → ADP [cytosol] + Cu2+ [cytosol] + H+ [cytosol] + phosphate [cytosol] | several | - | - | -
Cut1pp: Copper export via ATPase, periplasmatic | ATP [cytosol] + Cu2+ [cytosol] + H2O [cytosol] → ADP [cytosol] + Cu2+ [periplasm] + H+ [cytosol] + phosphate [cytosol] | several | - | - | -
CYNTtex: Cyanate diffusion extracellular to periplasm | Cyanate [extracellular space] ⇌ Cyanate [periplasm] | several | - | - | -
CYNTt2pp: Cyanate transport via proton symport, periplasmatic | Cyanate [periplasm] + H+ [periplasm] → Cyanate [cytosol] + H+ [cytosol] | several | - | - | -
CZPtex: Clonazepam diffusion extracellular to periplasm | Clonazepam [extracellular space] ⇌ Clonazepam [periplasm] | several | - | - | -
tCZPpp: Clonazepam transport, reversible, hypothetical reaction, periplasmatic | Clonazepam [periplasm] ⇌ Clonazepam [cytosol] | several | - | - | -
ETHSO3tex: ethanesulfonate diffusion extracellular to periplasm | ethanesulfonate [extracellular space] ⇌ ethanesulfonate [periplasm] | several | - | - | -
ETHSO3abcpp: ethanesulfonate transport via ABC system, periplasmatic | ATP [cytosol] + ethanesulfonate [periplasm] + H2O [cytosol] → ADP [cytosol] + ethanesulfonate [cytosol] + H+ [cytosol] + phosphate [cytosol] | several | - | - | -
ETOHtex: ethanol diffusion extracellular to periplasm | Ethanol [extracellular space] ⇌ Ethanol [periplasm] | several | - | - | -
ETOHt2rpp: ethanol reversible transport via proton symport, periplasmatic | Ethanol [periplasm] + H+ [periplasm] ⇌ Ethanol [cytosol] + H+ [cytosol] | several | - | - | -
FE2tex: Fe2+ diffusion extracellular to periplasm | Fe2+ [extracellular space] ⇌ Fe2+ [periplasm] | several | - | - | -
FE2abcpp: iron (II) transport via ABC system, periplasmatic | ATP [cytosol] + Fe2+ [periplasm] + H2O [cytosol] → ADP [cytosol] + Fe2+ [cytosol] + H+ [cytosol] + phosphate [cytosol] | several | - | - | -
FE3tex: Fe3+ diffusion extracellular to periplasm | Fe3+ [extracellular space] ⇌ Fe3+ [periplasm] | several | - | - | -
FE3abcpp: iron (III) transport via ABC system, periplasmatic | ATP [cytosol] + Fe3+ [periplasm] + H2O [cytosol] → ADP [cytosol] + Fe3+ [cytosol] + H+ [cytosol] + phosphate [cytosol] | several | 3.6.3.30 | - | -
FECRMtex: Ferrichrome diffusion extracellular to periplasm | Ferrichrome [extracellular space] ⇌ Ferrichrome [periplasm] | several | - | - | -
FECRMabcpp: Ferrichrome transport via ABC module, periplasmatic | ATP [cytosol] + Ferrichrome [periplasm] + H2O [cytosol] → ADP [cytosol] + Ferrichrome [cytosol] + H+ [cytosol] + phosphate [cytosol] | several | 3.6.3.34 | - | -
FRUtex: D-Fructose diffusion extracellular to periplasm | D-Fructose [extracellular space] ⇌ D-Fructose [periplasm] | several | - | - | -
FRUptspp: D-fructose transport via PEP:Pyr PTS, periplasmatic | D-Fructose [periplasm] + Phosphoenolpyruvate [cytosol] → D-Fructose 1-phosphate [cytosol] + Pyruvate [cytosol] | several | - | - | -
FUMtex: Fumarate diffusion extracellular to periplasm | Fumarate [extracellular space] ⇌ Fumarate [periplasm] | several | - | - | -
FUMt2_2pp: Fumarate transport via proton symport (2 H), periplasmatic | Fumarate [periplasm] + 2 H+ [periplasm] → Fumarate [cytosol] + 2 H+ [cytosol] | several | - | - | -
FUMtpp: Fumarate transport via diffusion, periplasmatic | Fumarate [cytosol] ⇌ Fumarate [periplasm] | several | - | - | -
GALCTN_Dtex: D-Galactonate diffusion extracellular to periplasm | D-Galactonate [extracellular space] ⇌ D-Galactonate [periplasm] | several | - | - | -
GALCTNt2rpp: D-galactonate transport via proton symport, reversible, periplasmatic | D-Galactonate [periplasm] + H+ [periplasm] ⇌ D-Galactonate [cytosol] + H+ [cytosol] | several | - | - | -
GALCT_Dtex: D-Galactarate diffusion extracellular to periplasm | D-Galactarate [extracellular space] ⇌ D-Galactarate [periplasm] | several | - | - | -
GALACtpp: galactarate transport in via proton symport, periplasmatic | D-Galactarate [periplasm] + H+ [periplasm] ⇌ D-Galactarate [cytosol] + H+ [cytosol] | several | - | - | -
GALTtex: galactitol diffusion extracellular to periplasm | galactitol [extracellular space] ⇌ galactitol [periplasm] | several | - | - | -
GALTptspp: Galactitol transport via PEP:Pyr PTS, periplasmatic | galactitol [periplasm] + Phosphoenolpyruvate [cytosol] → Galactitol 1-phosphate [cytosol] + Pyruvate [cytosol] | several | - | - | -
GAMtex: D-Glucosamine diffusion extracellular to periplasm | D-Glucosamine [extracellular space] ⇌ D-Glucosamine [periplasm] | several | - | - | -
GAMptspp: D-glucosamine transport via PEP:Pyr PTS, periplasmatic | D-Glucosamine [periplasm] + Phosphoenolpyruvate [cytosol] → D-Glucosamine 6-phosphate [cytosol] + Pyruvate [cytosol] | several | - | - | -
GCALDtex: glycolaldehyde diffusion extracellular to periplasm | glycolaldehyde [extracellular space] ⇌ glycolaldehyde [periplasm] | several | - | - | -
GCALDtpp: Glycoaldehydye reversible transport, periplasmatic | glycolaldehyde [periplasm] ⇌ glycolaldehyde [cytosol] | several | - | - | -
GLCNtex: D-gluconate diffusion extracellular to periplasm | D-gluconate [extracellular space] ⇌ D-gluconate [periplasm] | several | - | - | -
GLCRtex: D-glucarate(2-) diffusion extracellular to periplasm | D-glucarate(2-) [extracellular space] ⇌ D-glucarate(2-) [periplasm] | several | - | - | -
GLCRt2pp: glucarate transport in via proton symport, periplasmatic | D-glucarate(2-) [periplasm] + H+ [periplasm] ⇌ D-glucarate(2-) [cytosol] + H+ [cytosol] | several | - | - | -
GLC_Dtex: D-glucose diffusion extracellular to periplasm | D-glucose [extracellular space] ⇌ D-glucose [periplasm] | several | - | - | -
GLCptspp: D-glucose transport via PEP:Pyr PTS, periplasmatic | D-glucose [periplasm] + Phosphoenolpyruvate [cytosol] → D-Glucose 6-phosphate [cytosol] + Pyruvate [cytosol] | several | - | - | -
GLU_Ltex: L-glutamate diffusion extracellular to periplasm | L-glutamate [extracellular space] ⇌ L-glutamate [periplasm] | several | - | - | -
GLUabcpp: L-glutamate transport via ABC system, periplasmatic | ATP [cytosol] + L-glutamate [periplasm] + H2O [cytosol] → ADP [cytosol] + L-glutamate [cytosol] + H+ [cytosol] + phosphate [cytosol] | several | 3.6.3.21 | - | -
GLUt2rpp: L-glutamate transport via proton symport, reversible, periplasmatic | L-glutamate [periplasm] + H+ [periplasm] ⇌ L-glutamate [cytosol] + H+ [cytosol] | several | - | - | -
GLUt4rpp: Na+/glutamate symport (reversible), periplasmatic | L-glutamate [periplasm] + Sodium [periplasm] ⇌ L-glutamate [cytosol] + Sodium [cytosol] | several | - | - | -
GLYASNtex: Glycyl-L-asparagine diffusion extracellular to periplasm | Glycyl-L-asparagine [extracellular space] ⇌ Glycyl-L-asparagine [periplasm] | several | - | - | -
GLYASNabcpp: Glycyl-L-asparagine transport via ABC system, periplasmatic | ATP [cytosol] + Glycyl-L-asparagine [periplasm] + H2O [cytosol] → ADP [cytosol] + Glycyl-L-asparagine [cytosol] + H+ [cytosol] + phosphate [cytosol] | several | - | - | -
GLYASPtex: Glycyl-L-aspartate diffusion extracellular to periplasm | Glycyl-L-aspartate [extracellular space] ⇌ Glycyl-L-aspartate [periplasm] | several | - | - | -
GLYASPabcpp: Glycyl-L-aspartate transport via ABC system, periplasmatic | ATP [cytosol] + Glycyl-L-aspartate [periplasm] + H2O [cytosol] → ADP [cytosol] + Glycyl-L-aspartate [cytosol] + H+ [cytosol] + phosphate [cytosol] | several | - | - | -
GLYBtex: glycine betaine diffusion extracellular to periplasm | glycine betaine [extracellular space] ⇌ glycine betaine [periplasm] | several | - | - | -
GLYBabcpp: Glycine betaine transport via ABC system, periplasmatic | ATP [cytosol] + glycine betaine [periplasm] + H2O [cytosol] → ADP [cytosol] + glycine betaine [cytosol] + H+ [cytosol] + phosphate [cytosol] | several | - | - | -
GLYBt2rpp: Glycine betaine transport via proton symport, reversible, periplasmatic | glycine betaine [periplasm] + H+ [periplasm] ⇌ glycine betaine [cytosol] + H+ [cytosol] | several | - | - | -
GLYCYStex: Gly-Cys diffusion extracellular to periplasm | Gly-Cys [extracellular space] ⇌ Gly-Cys [periplasm] | several | - | - | -
GLYCYSabcpp: Gly-Cys ABC transporter, periplasmatic | ATP [cytosol] + Gly-Cys [periplasm] + H2O [cytosol] → ADP [cytosol] + Gly-Cys [cytosol] + H+ [cytosol] + phosphate [cytosol] | several | - | - | -
GLYGLNtex: Glycyl-L-glutamine diffusion extracellular to periplasm | Glycyl-L-glutamine [extracellular space] ⇌ Glycyl-L-glutamine [periplasm] | several | - | - | -
GLYGLNabcpp: Glycyl-L-glutamine transport via ABC system, periplasmatic | ATP [cytosol] + Glycyl-L-glutamine [periplasm] + H2O [cytosol] → ADP [cytosol] + Glycyl-L-glutamine [cytosol] + H+ [cytosol] + phosphate [cytosol] | several | - | - | -
GLYGLUtex: Glycyl-L-glutamate diffusion extracellular to periplasm | Glycyl-L-glutamate [extracellular space] ⇌ Glycyl-L-glutamate [periplasm] | several | - | - | -
GLYGLUabcpp: Glycyl-L-glutamate transport via ABC system, periplasmatic | ATP [cytosol] + Glycyl-L-glutamate [periplasm] + H2O [cytosol] → ADP [cytosol] + Glycyl-L-glutamate [cytosol] + H+ [cytosol] + phosphate [cytosol] | several | - | - | -
GLYLEUtex: Glycylleucine diffusion extracellular to periplasm | Glycylleucine [extracellular space] ⇌ Glycylleucine [periplasm] | several | - | - | -
GLYLEUPEPT1tcpp: Transport of Glycylleucine by the Apical Pept1 Amino Acid Transporters, periplasmatic | Glycylleucine [periplasm] + H+ [periplasm] → Glycylleucine [cytosol] + H+ [cytosol] | several | - | - | -
GLYMETtex: Glycyl-L-methionine diffusion extracellular to periplasm | Glycyl-L-methionine [extracellular space] ⇌ Glycyl-L-methionine [periplasm] | several | - | - | -
GLYMETabcpp: Glycyl-L-methionine transport via ABC system, periplasmatic | ATP [cytosol] + Glycyl-L-methionine [periplasm] + H2O [cytosol] → ADP [cytosol] + Glycyl-L-methionine [cytosol] + H+ [cytosol] + phosphate [cytosol] | several | - | - | -
GLYPHEtex: Glycylphenylalanine diffusion extracellular to periplasm | Glycylphenylalanine [extracellular space] ⇌ Glycylphenylalanine [periplasm] | several | - | - | -